A KEGG organism pathway
Organism: Leishmania sp. Ghana 2012 LV757 (Eukaryotes > Protists > Euglenozoa > Kinetoplasts)
The steps and any description are KEGG's general ones. This genome's genes are matched to them by orthology.

Reaction sequence 1 (genes listed for only part of it):
Step 1: sn-Glycerol 3-phosphate => 1-Acyl-sn-glycerol 3-phosphate. sn-Glycerol 3-phosphate + Acyl-CoA <=> 1-Acyl-sn-glycerol 3-phosphate + CoA (R00851, EC 2.3.1.15). Catalysed by glycerol-3-phosphate O-acyltransferase / dihydroxyacetone phosphate acyltransferase: GH5_08187 (94183398).
Step 2: 1-Acyl-sn-glycerol 3-phosphate => Phosphatidate. Reaction R02241. No gene is listed for this step.
Step 3: Phosphatidate => 1,2-Diacyl-sn-glycerol. Phosphatidate + H2O <=> 1,2-Diacyl-sn-glycerol + Orthophosphate (R02239, EC 3.1.3.4). Catalysed by phosphatidate phosphatase LPIN: GH5_08132 (94183345).
Step 4: 1,2-Diacyl-sn-glycerol => Triacylglycerol. Reaction R02251. No gene is listed for this step.

Further reactions:
* 1-Acylglycerol => Glycerol. 1-Acylglycerol + H2O <=> Glycerol + Fatty acid (R01351, EC 3.1.1.23). Catalysed by acylglycerol lipase: GH5_01448 (94177044).
* Glycerol => sn-Glycerol 3-phosphate. ATP + Glycerol <=> ADP + sn-Glycerol 3-phosphate (R00847, EC 2.7.1.30). Catalysed by glycerol kinase: GH5_01092 (94176710).
* 1-Acylglycerol => 1,2-Diacyl-sn-glycerol. Acyl-CoA + 1-Acylglycerol <=> CoA + 1,2-Diacyl-sn-glycerol (R03755, EC 2.3.1.22). Catalysed by 2-acylglycerol O-acyltransferase 2: GH5_04384 (94179823).
* 1,2-Diacyl-sn-glycerol => Phosphatidate. ATP + 1,2-Diacyl-sn-glycerol <=> ADP + Phosphatidate (R02240, EC 2.7.1.107). Catalysed by diacylglycerol kinase (ATP): GH5_01341 (94176946).
* 1,2-Diacyl-sn-glycerol => Triacylglycerol. Phospholipid + 1,2-Diacyl-sn-glycerol <=> Lysophospholipid + Triacylglycerol (R05333, EC 2.3.1.158). Catalysed by phospholipid:diacylglycerol acyltransferase: GH5_07289 (94182546).
* 1-Acylglycerol => 1,2-Diacyl-sn-glycerol. 2,3-Dehydroacyl-CoA + 1-Acylglycerol <=> CoA + 1,2-Diacyl-sn-glycerol (R03756, EC 2.3.1.22). Catalysed by 2-acylglycerol O-acyltransferase 2: GH5_04384.
* Glycerone => Glycerone phosphate. ATP + Glycerone <=> ADP + Glycerone phosphate (R01011, EC 2.7.1.29). Catalysed by triose/dihydroxyacetone kinase / FAD-AMP lyase (cyclizing): GH5_06909 (94182188).
* D-Glyceraldehyde <=> D-Glycerate. D-Glyceraldehyde + NAD+ + H2O <=> D-Glycerate + NADH + H+ (R01752, EC 1.2.1.3). Catalysed by aldehyde dehydrogenase (NAD+): GH5_04328 (94179769).

Name of this pathway: Glycerolipid metabolism - Leishmania sp. Ghana 2012 LV757
KEGG pathway leis00561
Class: Metabolism > Lipid metabolism
